Pentose phosphate pathway in Campylobacter jejuni subsp. jejuni 00-2426
Subsystem of 1380767.3 (emmamglass/PATHGENN), a genome-scale metabolic model of Campylobacter jejuni subsp. jejuni 00-2426. It holds 11 reactions and 14 genes.
The model file names no subsystems; reactions are grouped by the subsystem or pathway that their identifiers have in BiGG, VMH, KEGG or MetaCyc, so a group may be only a fragment of its pathway.
Identifiers like cje:Cj0415 are KEGG genes, often of other species, which seem to stand in for this genome's matching genes.

1. D-Gluconate:(acceptor) 2-oxidoreductase (rxn01279_c), EC 1.1.99.3
   FAD + GLCN <=> 2-Dehydro-D-gluconate + FADH2  (cytosol)
   Genes: cje:Cj0415 or cje:Cj0414

2. Phosphoglucomutase (rxn34262_c), EC 5.4.2.2, 5.4.2.7
   Ribose 1-phosphate <=> alpha-D-Ribose 5-phosphate  (cytosol)
   Genes: scou:SCORR_v1c07590 or cje:Cj1407c

3. Transketolase (rxn34273_c), EC 2.2.1.1
   D-Xylulose5-phosphate + alpha-D-Ribose 5-phosphate <=> Glyceraldehyde3-phosphate + Sedoheptulose7-phosphate  (cytosol)
   Genes: cje:Cj1645

4. Transaldolase (rxn33318_c), EC 2.2.1.2
   Glyceraldehyde3-phosphate + Sedoheptulose7-phosphate <=> D-fructose-6-phosphate + D-Erythrose4-phosphate  (cytosol)
   Genes: cjej:N564_00265

5. D-Fructose 6-phosphate:D-glyceraldehyde-3-phosphate glycolaldehyde transferase (rxn27536_c), EC 2.2.1.1
   D-Xylulose5-phosphate + D-Erythrose4-phosphate <=> 6-O-phosphonato-beta-D-fructofuranose + Glyceraldehyde3-phosphate  (cytosol)
   Genes: cje:Cj1645

6. 2-Deoxy-D-Ribose-5-Phosphate Acetaldehyde-Lyase (D-Glyceraldehyde-3-Phosphate-Forming) (rxn00784_c), EC 4.1.2.4
   deoxyribose-5-phosphate <=> Acetaldehyde + Glyceraldehyde3-phosphate  (cytosol)
   Genes: tid:Thein_0176

7. ATP:(R)-glycerate 2-phosphotransferase (rxn27876_c), EC 2.7.1.-, 2.7.1.165, 2.7.1.31
   Glycerate + ATP <=> ADP + H+ + 2-Phospho-D-glycerate  (cytosol)
   Genes: tni:TVNIR_3182

8. 5-phosphoribose isomerase (rxn38284_c), EC 5.3.1.6
   ribose-5-phosphate <=> D-Ribulose5-phosphate  (cytosol)
   Genes: twi:Thewi_0157 or pcay:FRD00_24375 or cje:Cj0925

9. Erythrose-4-Phosphate Epimerase (rxn28146_c), EC 5.1.3.1
   D-Ribulose5-phosphate <=> D-Xylulose5-phosphate  (cytosol)
   Genes: cje:Cj0451

10. ATP:2-dehydro-3-deoxy-D-gluconate 6-phosphotransferase (rxn15220_c), EC 2.7.1.45
   ATP + 2-keto-3-deoxygluconate <=> 2-Dehydro-3-deoxy-D-galactonate 6-phosphate + ADP + H+  (cytosol)
   Genes: sulz:C1J03_17390

11. 5-phosphoribose pyrophosphorylase (rxn38273_c), EC 2.7.6.1
   ATP + ribose-5-phosphate <=> AMP + H+ + PRPP  (cytosol)
   Genes: cje:Cj0918c

Genes: cje:Cj0415, cje:Cj0414, scou:SCORR_v1c07590, cje:Cj1407c, cjej:N564_00265, tid:Thein_0176, cje:Cj0451, tni:TVNIR_3182, twi:Thewi_0157, pcay:FRD00_24375, cje:Cj0925, cje:Cj1645, sulz:C1J03_17390, cje:Cj0918c